KBase model GCF_000973505.1: Transport, Inner Membrane
Organism: Blochmannia endosymbiont of Polyrhachis (Hedomyrma) turneri
13 reactions and 5 genes.
The model file names no subsystems; reactions are grouped by the subsystem or pathway that their identifiers have in BiGG, VMH, KEGG or MetaCyc, so a group may be only a fragment of its pathway.

- Phosphoenolpyruvate [cytosol] + GLUM [extracellular space] <=> Pyruvate [cytosol] + D-Glucosamine phosphate [cytosol]. D-glucosamine transport via PEP:Pyr PTS, encoded by BTURN675_RS02510.
- Phosphoenolpyruvate [cytosol] + D-Fructose [extracellular space] <=> Pyruvate [cytosol] + D-fructose-1-phosphate [cytosol]. D-fructose transport via PEP:Pyr PTS, encoded by BTURN675_RS02510.
- Phosphoenolpyruvate [cytosol] + D-Mannitol [extracellular space] <=> Pyruvate [cytosol] + D-mannitol-1-phosphate [cytosol]. mannitol transport via PEP:Pyr PTS, encoded by BTURN675_RS02510.
- Phosphoenolpyruvate [cytosol] + Maltose [extracellular space] <=> Pyruvate [cytosol] + maltose-6-phosphate [cytosol]. maltose transport via PEP:Pyr PTS, encoded by BTURN675_RS02510.
- Phosphoenolpyruvate [cytosol] + Sucrose [extracellular space] <=> Pyruvate [cytosol] + 6-Phosphosucrose [cytosol]. sucrose transport via PEP:Pyr PTS, encoded by BTURN675_RS02510.
- Phosphoenolpyruvate [cytosol] + Dulcose [extracellular space] <=> Pyruvate [cytosol] + Galactitol 1-phosphate [cytosol]. Galactitol transport via PEP:Pyr PTS, encoded by BTURN675_RS02510.
- Phosphoenolpyruvate [cytosol] + N-Acetyl-D-glucosamine [extracellular space] <=> Pyruvate [cytosol] + N-Acetyl-D-glucosamine 6-phosphate [cytosol]. N-Acetyl-D-glucosamine transport via PEP:Pyr PTS, encoded by BTURN675_RS02510.
- Phosphoenolpyruvate [cytosol] + Ursin [extracellular space] <=> Pyruvate [cytosol] + Arbutin-6P [cytosol]. arbutin transport via PEP:Pyr PTS, encoded by BTURN675_RS02510.
- Phosphoenolpyruvate [cytosol] + Sorbitol [extracellular space] <=> Pyruvate [cytosol] + Sorbitol 6-phosphate [cytosol]. D-sorbitol transport via PEP:Pyr PTS, encoded by BTURN675_RS02510.
- Phosphoenolpyruvate [cytosol] + D-Mannose [extracellular space] <=> Pyruvate [cytosol] + D-mannose-6-phosphate [cytosol]. D-mannose transport via PEP:Pyr PTS, encoded by BTURN675_RS02175 or (BTURN675_RS02165 and BTURN675_RS02510 and BTURN675_RS02170).
- D-Glucose [extracellular space] + Phosphoenolpyruvate [cytosol] <=> Pyruvate [cytosol] + D-glucose-6-phosphate [cytosol]. D-glucose transport via PEP:Pyr PTS, encoded by BTURN675_RS02510.
- Phosphoenolpyruvate [cytosol] + TRHL [extracellular space] <=> Pyruvate [cytosol] + Trehalose 6-phosphate [cytosol]. trehalose transport via PEP:Pyr PTS, encoded by BTURN675_RS02510.
- Mn2+ [extracellular space] + H+ [extracellular space] => Mn2+ [cytosol] + H+ [cytosol]. manganese transport in via proton symport (EC 2.A.55.-.-), encoded by BTURN675_RS02465.

Genes: BTURN675_RS02510, BTURN675_RS02175, BTURN675_RS02165, BTURN675_RS02170, BTURN675_RS02465